Protein export - Helicobacter pylori Puno135
KEGG pathway heu03060
Organism: Helicobacter pylori Puno135 (Prokaryotes > Bacteria > Campylobacterota > Helicobacter)
Projected from a reference pathway through KEGG orthologs, so not all of it need apply to this organism.
Class: Genetic Information Processing > Folding, sorting and degradation

[Genes]
* secY (HPPN135_06670): preprotein translocase subunit SecY [K03076]
* secE (HPPN135_06175): preprotein translocase subunit SecE [K03073]
* secG (HPPN135_06450): preprotein translocase subunit SecG [K03075]
* secD (HPPN135_07895): preprotein translocase subunit SecD [K03072]
* secF (HPPN135_07900): preprotein translocase subunit SecF [K03074]
* yajC (HPPN135_07890): preprotein translocase subunit YajC [K03210]
* HPPN135_07325: membrane protein insertase [K03217]
* HPPN135_03870: preprotein translocase subunit SecA [K03070; EC 7.4.2.8]
* HPPN135_05895: signal recognition particle protein [K03106; EC 3.6.5.4]
* HPPN135_03765: signal recognition particle-docking protein FtsY [K03110]
* HPPN135_01635: sec-independent protein translocase protein tatA/E-like protein [K03116]
* HPPN135_01980: sec-independent translocase [K03117]
* HPPN135_01975: sec-independent protein translocase protein tatC-like protein [K03118]
* HPPN135_02840: signal peptidase I (lepB) [K03100; EC 3.4.21.89]
* lspA (HPPN135_00375): lipoprotein signal peptidase [K03101; EC 3.4.23.36]
